Path2Models BMID000000140235: Lysine degradation
Organism: Bdellovibrio bacteriovorus (strain ATCC 15356 / DSM 50701 / NCIB 9529 / HD100)
12 reactions and 16 genes.
The model assigns no subsystems; reactions are grouped by the KEGG pathway of their KEGG reaction, so a group may be only a fragment of its pathway. Arrows are two-way because the pipeline did not curate directions.

- H2O + crotonoyl-CoA(4-) ⇌ (S)-3-hydroxybutanoyl-CoA(4-) in the intracellular. (S)-3-Hydroxybutanoyl-CoA hydro-lyase (EC 4.2.1.-, 4.2.1.116, 4.2.1.17, 4.2.1.55), encoded by BD_RS08370 or BD_RS08430.
- H(+) + NADH(2-) + acetoacetyl-CoA(4-) ⇌ (S)-3-hydroxybutanoyl-CoA(4-) + NAD(+) in the intracellular. (S)-3-Hydroxybutanoyl-CoA:NAD+ oxidoreductase (EC 1.1.1.157, 1.1.1.211, 1.1.1.35), encoded by BD_RS08370 or BD_RS08425.
- H2O + NAD(+) + 4-trimethylammoniobutanal ⇌ 2 H(+) + NADH(2-) + 4-(trimethylammonio)butanoate in the intracellular. 4-Trimethylammoniobutanal:NAD+ 1-oxidoreductase (EC 1.2.1.3, 1.2.1.47), encoded by BD_RS10365.
- H(+) + NADH(2-) + crotonoyl-CoA(4-) ⇌ butanoyl-CoA + NAD(+) in the intracellular. Butanoyl-CoA:(acceptor) 2,3-oxidoreductase (EC 1.3.1.44, 1.3.8.1, 1.3.99.2), encoded by BD_RS08990 or BD_RS09940.
- CoA + acetoacetyl-CoA(4-) ⇌ 2 acetyl-CoA(4-) in the intracellular. Acetyl-CoA:acetyl-CoA C-acetyltransferase (EC 2.3.1.16, 2.3.1.9), encoded by BD_RS01860 or BD_RS09450 or BD_RS09565.
- CoA + N(6)-acetyl-N(6)-hydroxy-L-lysine zwitterion ⇌ acetyl-CoA(4-) + N(6)-hydroxy-L-lysine zwitterion in the intracellular. Acetyl-CoA:N6-hydroxy-L-lysine 6-acetyltransferase (EC 2.3.1.102), encoded by BD_RS07160.
- H2O + N(6)-hydroxy-L-lysine zwitterion + NADP(+) ⇌ dioxygen + NADPH + L-lysinium(1+) in the intracellular. L-lysine,NADPH:oxygen oxidoreductase (6-hydroxylating) (EC 1.14.13.59), encoded by BD_RS07150.
- L-lysinium(1+) ⇌ (3S)-3,6-diammoniohexanoate in the intracellular. L-Lysine 2,3-aminomutase (EC 5.4.3.2), encoded by BD_RS15305.
- 2 H(+) + 2-oxoadipate(2-) + Enzyme N6-(lipoyl)lysine ⇌ CO(2) + [Dihydrolipoyllysine-residue succinyltransferase] S-glutaryldihydrolipoyllysine in the intracellular. 2-Oxoadipate:lipoamde 2-oxidoreductase(decarboxylating and acceptor-succinylating) (EC 1.2.4.2), encoded by BD_RS12490.
- dihydrolipoylprotein + glutaryl-CoA(5-) ⇌ CoA + [Dihydrolipoyllysine-residue succinyltransferase] S-glutaryldihydrolipoyllysine in the intracellular. Glutaryl-CoA:dihydrolipoamide S-succinyltransferase (EC 2.3.1.61), encoded by odhB.
- H(+) + diphosphate(3-) + AMP + aerobactin ⇌ N(6)-acetyl-N(6)-hydroxy-L-lysine zwitterion + ATP + N(2)-citryl-N(6)-acetyl-N(6)-hydroxylysine in the intracellular. N2-citryl-N6-acetyl-N6-hydroxy-L-lysine:N6-acetyl-N6-hydroxy-L-lysine ligase (AMP-forming) (EC 6.3.2.39), encoded by BD_RS07155.
- H(+) + diphosphate(3-) + AMP + N(2)-citryl-N(6)-acetyl-N(6)-hydroxylysine ⇌ citrate + N(6)-acetyl-N(6)-hydroxy-L-lysine zwitterion + ATP in the intracellular. citrate:N6-acetyl-N6-hydroxy-L-lysine ligase (AMP-forming) (EC 6.3.2.38), encoded by BD_RS07165.

Genes: BD_RS08370, BD_RS08425, BD_RS08430, BD_RS01860, BD_RS09450, BD_RS09565, BD_RS12490, BD_RS15305, BD_RS07165, BD_RS07160, BD_RS07150, BD_RS10365, odhB, BD_RS07155, BD_RS08990, BD_RS09940